iJN1463_irrev (pnnl/ChatGEM): Aromatic Compound degradation
Organism: Pseudomonas putida KT2440
3 reactions and 3 genes.
The model file names no subsystems; reactions are grouped by the subsystem or pathway that their identifiers have in BiGG, VMH, KEGG or MetaCyc, so a group may be only a fragment of its pathway.

- 4-Hydroxybenzaldehyde + H2O + NAD+ -> 4-Hydroxybenzoate + 2 H+ + NADH in the cytosol. 4-hydroxybenzaldehyde dehydrogenase (EC 1.2.1.64, 1.2.1.28), encoded by vdh.
- Benzyl alcohol + NAD+ -> Benzaldehyde + H+ + NADH in the cytosol. Benzyl alcohol dehydrogenase (EC 1.1.1.90, 1.1.1.21, 1.1.1.1), encoded by pWW0_128.
- Benzaldehyde + H2O + NAD+ -> Benzoate + 2 H+ + NADH in the cytosol. Benzaldehyde dehydrogenase (EC 1.2.1.29, 1.2.1.28), encoded by pWW0_131.

Genes: pWW0_131, vdh, pWW0_128